One subsystem of SRR9205843.asm1 (Gibbons-Lab/2021_microbiome_course_data), a genome-scale metabolic model of an organism or community that the file does not name: 21 reactions and 8 genes.
The model file names no subsystems; reactions are grouped by the subsystem or pathway that their identifiers have in BiGG, VMH, KEGG or MetaCyc, so a group may be only a fragment of its pathway.

1. DATP:uridine 5'-phosphotransferase, EC 2.7.1.48
   DATP + Uridine => DADP + H+ + UMP  (cytosol)
   Genes: k141_182_86
   KEGG R01549; MetaNetX MNXR97177

2. DCMP deaminase, EC 3.5.4.12
   DCMP + H2O + H+ => DUMP + Ammonium  (cytosol)
   Genes: k141_55_38 or k141_58_94
   Rhea 22924, 22925; KEGG R01663; MetaNetX MNXR97185

3. DGTP:uridine 5'-phosphotransferase, EC 2.7.1.48
   DGTP + Uridine => DGDP + H+ + UMP  (cytosol)
   Genes: k141_182_86
   KEGG R01880; MetaNetX MNXR97351

4. Dihydropyrimidinase, EC 3.5.2.2
   5,6-dihydrouracil + H2O => N-Carbamoyl-beta-alanine + H+  (cytosol)
   Genes: k141_119_62
   Rhea 16121, 16122; KEGG R02269; MetaNetX MNXR97432

5. Beta-ureidopropionase, EC 3.5.1.6
   N-Carbamoyl-beta-alanine + H2O + 2 H+ => Beta-Alanine + CO2 + Ammonium  (cytosol)
   Genes: k141_114_26
   Rhea 11184, 11185; KEGG R00905; MetaNetX MNXR96347

6. DTTP:uridine 5'-phosphotransferase, EC 2.7.1.48
   DTTP + Uridine => DTDP + H+ + UMP  (cytosol)
   Genes: k141_182_86
   KEGG R02097; MetaNetX MNXR97811

7. Pyrimidine-nucleoside phosphorylase (cytosine), EC 2.4.2.2
   Cytosine + Alpha-D-Ribose 1-phosphate <=> Cytidine + Phosphate  (cytosol)
   KEGG R02296; MetaNetX MNXR103376

8. DATP:cytidine 5'-phosphotransferase, EC 2.7.1.48
   Cytidine + DATP => CMP + DADP + H+  (cytosol)
   Genes: k141_182_86
   KEGG R01548; MetaNetX MNXR97172

9. DCTP:cytidine 5'-phosphotransferase, EC 2.7.1.48
   Cytidine + DCTP => CMP + DCDP + H+  (cytosol)
   Genes: k141_182_86
   KEGG R02371; MetaNetX MNXR97200

10. DGTP:cytidine 5'-phosphotransferase, EC 2.7.1.48
   Cytidine + DGTP => CMP + DGDP + H+  (cytosol)
   Genes: k141_182_86
   KEGG R02091; MetaNetX MNXR97326

11. DTTP:cytidine 5'-phosphotransferase, EC 2.7.1.48
   Cytidine + DTTP => CMP + DTDP + H+  (cytosol)
   Genes: k141_182_86
   KEGG R02096; MetaNetX MNXR97808

12. DUTP:cytidine 5'-phosphotransferase, EC 2.7.1.48
   Cytidine + DUTP <=> CMP + DUDP + H+  (cytosol)
   Genes: k141_182_86
   KEGG R02372; MetaNetX MNXR97821

13. ITP:cytidine 5'-phosphotransferase, EC 2.7.1.48
   Cytidine + ITP => CMP + H+ + IDP  (cytosol)
   Genes: k141_119_10 or k141_182_86
   KEGG R00962; MetaNetX MNXR100885

14. Pyruvate kinase(5), EC 2.7.1.40
   H+ + IDP + Phosphoenolpyruvate => ITP + Pyruvate  (cytosol)
   Genes: k141_18_238
   KEGG R00724; MetaNetX MNXR103374

15. Uridine kinase (ITP:Uridine), EC 2.7.1.48
   ITP + Uridine => H+ + IDP + UMP  (cytosol)
   Genes: k141_119_10 or k141_182_86
   KEGG R00970; MetaNetX MNXR105164

16. UTP:cytidine 5'-phosphotransferase, EC 2.7.1.48
   Cytidine + UTP => CMP + H+ + UDP  (cytosol)
   Genes: k141_182_86
   KEGG R00516; MetaNetX MNXR105173

17. RNTR3_2
   CTP + Reduced FMN => DCTP + FMN C17H19N4O9P + H2O  (cytosol)
   Genes: k141_100_28

18. DCTP:uridine 5'-phosphotransferase, EC 2.7.1.48
   DCTP + Uridine => DCDP + H+ + UMP  (cytosol)
   Genes: k141_182_86
   KEGG R02327; MetaNetX MNXR97206

19. RNTR4_2
   Reduced FMN + UTP => DUTP + FMN C17H19N4O9P + H2O  (cytosol)
   Genes: k141_100_28

20. DUTP:uridine 5'-phosphotransferase, EC 2.7.1.48
   DUTP + Uridine => DUDP + H+ + UMP  (cytosol)
   Genes: k141_182_86
   KEGG R02332; MetaNetX MNXR97823

21. UTP:uridine 5'-phosphotransferase, EC 2.7.1.48
   Uridine + UTP => H+ + UDP + UMP  (cytosol)
   Genes: k141_182_86
   KEGG R00967; MetaNetX MNXR105177

Subsystem: Pyrimidine metabolism